Caprolactam degradation - Acidovorax carolinensis P4
KEGG pathway acip00930
Organism: Acidovorax carolinensis P4 (Prokaryotes > Bacteria > Betaproteobacteria > Acidovorax)
Derived from the reference map by orthology, which does not show that the pathway is active here.
Only part of this genome's gene assignments is listed here.
Class: Metabolism > Xenobiotics biodegradation and metabolism

[Reactions]
- epsilon-Caprolactone => 6-Hydroxyhexanoic acid. epsilon-Caprolactone + H2O <=> 6-Hydroxyhexanoic acid (R03751, EC 3.1.1.17). Catalysed by gluconolactonase: CBP36_06330.
- 5-Carboxy-2-pentenoyl-CoA => (3S)-3-Hydroxyadipyl-CoA. 5-Carboxy-2-pentenoyl-CoA + H2O <=> (3S)-3-Hydroxyadipyl-CoA (R06942, EC 4.2.1.17). Catalysed by enoyl-CoA hydratase: CBP36_04050.
